De Novo Triacylglycerol Biosynthesis TG(10:0/i-12:0/i-22:0) (SMP0105146, PW106187)

Organism: Rattus norvegicus
Category: Metabolite Pathway / Metabolic

Summary
A triglyceride (TG, triacylglycerol, TAG, or triacylglyceride) is an ester derived from glycerol and three fatty acids. Triglycerides are the main constituents of body fat in humans and other animals, as well as vegetable fat. They are also present in the blood to enable the bidirectional transference of adipose fat and blood glucose from the liver, and are a major component of human skin oils (Wikipedia). De novo biosynthesis of triglycerides is also known as the phosphatidic acid pathway, and it is mainly associated with the liver and adipose tissue. All membrane-localized enzymes are coloured dark green in the image. First, dihydroxyacetone phosphate (or glycerone phosphate) from glycolysis is used by the cytosolic enzyme glycerol-3-phosphate dehydrogenase [NAD(+)] to synthesize sn-glycerol 3-phosphate. Second, the mitochondrial outer membrane enzyme glycerol-3-phosphate acyltransferase esterifies an acyl-group to the sn-1 position of sn-glycerol 3-phosphate to form 1-acyl-sn-glycerol 3-phosphate (lysophosphatidic acid or LPA). The next three steps are localized to the endoplasmic reticulum membrane. The enzyme 1-acyl-sn-glycerol-3-phosphate acyltransferase converts LPA into phosphatidic acid (1,2-diacyl-sn-glycerol 3-phosphate) by esterifying an acyl-group to the sn-2 position of the glycerol backbone. Next, magnesium-dependent phosphatidate phosphatase catalyzes the conversion of phosphatidic acid into diacylglycerol. Last, the enzyme diacylglycerol O-acyltransferase synthesizes triacylglycerol from diacylglycerol and a fatty acyl-CoA.

Reactions and transport
1. NADH + Dihydroxyacetone phosphate + Hydrogen Ion => NAD + Glycerol 3-phosphate; catalyst: Glycerol-3-phosphate dehydrogenase [NAD(+)], cytoplasmic (Gpd1l)
2. Decanoyl-CoA + Glycerol 3-phosphate => Coenzyme A + LPA(10:0/0:0); catalyst: Glycerol-3-phosphate acyltransferase 2, mitochondrial (Gpat2)
3. Transport: LPA(10:0/0:0) [Mitochondrial Outer Membrane] => LPA(10:0/0:0) [Endoplasmic Reticulum Membrane]
4. Isododecanoyl-CoA + LPA(10:0/0:0) => Coenzyme A + PA(10:0/i-12:0); catalyst: 1-acylglycerol-3-phosphate O-acyltransferase 1
5. Water + PA(10:0/i-12:0) => DG(10:0/i-12:0/0:0) + Phosphate; catalyst: Lipin 2
6. DG(10:0/i-12:0/0:0) + Isodocosanoyl-CoA => Coenzyme A + TG(10:0/i-12:0/i-22:0); catalyst: Diacylglycerol O-acyltransferase (Dgat1)

Linked pathways
Glycolysis via Dihydroxyacetone phosphate

Proteins
Glycerol-3-phosphate dehydrogenase [NAD(+)] (Gpd1l, D3ZAP9); Glycerol-3-phosphate acyltransferase 2, mitochondrial (Gpat2, D3ZI76); 1-acylglycerol-3-phosphate O-acyltransferase 1; Lipin 2; Diacylglycerol O-acyltransferase 1 (Dgat1, Q9ERM3)

Metabolites
Coenzyme A; DG(10:0/i-12:0/0:0); Decanoyl-CoA; Dihydroxyacetone phosphate; Glycerol 3-phosphate; Hydrogen Ion; Isodocosanoyl-CoA; Isododecanoyl-CoA; LPA(10:0/0:0); NAD; NADH; PA(10:0/i-12:0); Phosphate; TG(10:0/i-12:0/i-22:0); Water

References
PMID 15057822, PMID 22673903